# De Novo Triacylglycerol Biosynthesis TG(i-19:0/i-22:0/a-17:0) (SMP0103669, PW104709)

Organism: Mus musculus
Category: Metabolic

## Summary
A triglyceride (TG, triacylglycerol, TAG, or triacylglyceride) is an ester derived from glycerol and three fatty acids. Triglycerides are the main constituents of body fat in humans and other animals, as well as vegetable fat. They are also present in the blood to enable the bidirectional transference of adipose fat and blood glucose from the liver, and are a major component of human skin oils (Wikipedia). De novo biosynthesis of triglycerides is also known as the phosphatidic acid pathway, and it is mainly associated with the liver and adipose tissue. All membrane-localized enzymes are coloured dark green in the image. First, dihydroxyacetone phosphate (or glycerone phosphate) from glycolysis is used by the cytosolic enzyme glycerol-3-phosphate dehydrogenase [NAD(+)] to synthesize sn-glycerol 3-phosphate. Second, the mitochondrial outer membrane enzyme glycerol-3-phosphate acyltransferase esterifies an acyl-group to the sn-1 position of sn-glycerol 3-phosphate to form 1-acyl-sn-glycerol 3-phosphate (lysophosphatidic acid or LPA). The next three steps are localized to the endoplasmic reticulum membrane. The enzyme 1-acyl-sn-glycerol-3-phosphate acyltransferase converts LPA into phosphatidic acid (1,2-diacyl-sn-glycerol 3-phosphate) by esterifying an acyl-group to the sn-2 position of the glycerol backbone. Next, magnesium-dependent phosphatidate phosphatase catalyzes the conversion of phosphatidic acid into diacylglycerol. Last, the enzyme diacylglycerol O-acyltransferase synthesizes triacylglycerol from diacylglycerol and a fatty acyl-CoA.

## Reactions and transport
1. NADH + Dihydroxyacetone phosphate + Hydrogen Ion => NAD + Glycerol 3-phosphate; catalyst: Glycerol-3-phosphate dehydrogenase [NAD(+)], cytoplasmic (Gpd1)
2. Isononadecanoyl-CoA + Glycerol 3-phosphate => Coenzyme A + LPA(i-19:0/0:0); catalyst: Glycerol-3-phosphate acyltransferase 1, mitochondrial (Gpam)
3. Transport: LPA(i-19:0/0:0) [Mitochondrial Outer Membrane] => LPA(i-19:0/0:0) [Endoplasmic Reticulum Membrane]
4. LPA(i-19:0/0:0) + Isodocosanoyl-CoA => Coenzyme A + PA(i-19:0/i-22:0); catalyst: 1-acyl-sn-glycerol-3-phosphate acyltransferase beta (Agpat2)
5. Water + PA(i-19:0/i-22:0) => DG(i-19:0/i-22:0/0:0) + Phosphate; catalyst: Phosphatidate phosphatase LPIN1 (Lpin1)
6. Anteisoheptadecanoyl-CoA + DG(i-19:0/i-22:0/0:0) => Coenzyme A + TG(i-19:0/i-22:0/a-17:0); catalyst: Diacylglycerol O-acyltransferase 1 (Dgat1)

## Linked pathways
Glycolysis via Dihydroxyacetone phosphate

## Proteins
Diacylglycerol O-acyltransferase 1 (Dgat1, Q9Z2A7); Glycerol-3-phosphate acyltransferase 1, mitochondrial (Gpam, Q61586); Phosphatidate phosphatase LPIN1 (Lpin1, Q91ZP3); 1-acyl-sn-glycerol-3-phosphate acyltransferase beta (Agpat2, Q8K3K7); Glycerol-3-phosphate dehydrogenase [NAD(+)], cytoplasmic (Gpd1, P13707)

## Metabolites
Anteisoheptadecanoyl-CoA; Coenzyme A; DG(i-19:0/i-22:0/0:0); Dihydroxyacetone phosphate; Glycerol 3-phosphate; Hydrogen Ion; Isodocosanoyl-CoA; Isononadecanoyl-CoA; LPA(i-19:0/0:0); NAD; NADH; PA(i-19:0/i-22:0); Phosphate; TG(i-19:0/i-22:0/a-17:0); Water